A KEGG organism pathway
Organism: Rhodopseudomonas sp. P1 (Prokaryotes > Bacteria > Alphaproteobacteria > Rhodopseudomonas)
Derived from the reference map by orthology, which does not show that the pathway is active here.
Only part of this genome's gene assignments is listed here.

[Reactions]
* (2R)-3-Sulfolactate <=> 3-Sulfopyruvate. (2R)-3-Sulfolactate + NAD+ <=> 3-Sulfopyruvate + NADH + H+ (R07136, EC 1.1.1.37). Catalysed by malate dehydrogenase: mdh (LRC39_00955).

The pathway described above: Sulfoquinovose metabolism - Rhodopseudomonas sp. P1
KEGG pathway rhoe00566
